Pathway: O-Antigen nucleotide sugar biosynthesis - Wolbachia endosymbiont of Drosophila aff. chauvacae BK-2020
KEGG pathway wedc00541
Organism: Wolbachia endosymbiont of Drosophila aff. chauvacae BK-2020 (Prokaryotes > Bacteria > Alphaproteobacteria > Wolbachia)
Derived from the reference map by orthology, which does not show that the pathway is active here.
Class: Metabolism > Glycan biosynthesis and metabolism

[Reactions]
N-Acetyl-alpha-D-glucosamine 1-phosphate => UDP-N-acetyl-alpha-D-glucosamine. UTP + N-Acetyl-alpha-D-glucosamine 1-phosphate <=> Diphosphate + UDP-N-acetyl-alpha-D-glucosamine (R00416, EC 2.7.7.23). Catalysed by bifunctional UDP-N-acetylglucosamine pyrophosphorylase / glucosamine-1-phosphate N-acetyltransferase: glmU (R0F62_00190).

[Other genes on the map]
R0F62_03955: phosphomannomutase/phosphoglucomutase [K01840; EC 5.4.2.8]
